SRR9274765.asm1 (Gibbons-Lab/2021_microbiome_course_data): Anaplerotic Reactions
Organism: an organism or community that the file does not name
5 reactions and 6 genes.
The model file names no subsystems; reactions are grouped by the subsystem or pathway that their identifiers have in BiGG, VMH, KEGG or MetaCyc, so a group may be only a fragment of its pathway.

- L-Malate + NAD+ → CO2 + NADH + Pyruvate in the cytosol. Malic enzyme (NAD) (EC 1.1.1.38, 1.1.1.39), encoded by k141_32_15. Rhea 12653, 12654; KEGG R00214; MetaNetX MNXR101446.
- L-Malate + NADP+ → CO2 + NADPH + Pyruvate in the cytosol. Malic enzyme (NADP) (EC 1.1.1.40), encoded by k141_32_15. Rhea 18253, 18254; KEGG R00216; MetaNetX MNXR101443.
- H2O + Diphosphate → H+ + 2 Phosphate in the cytosol. Inorganic diphosphatase (EC 3.6.1.1), encoded by k141_100_16 or k141_153_138 or k141_160_58 or k141_164_6. Rhea 24576, 24577; KEGG R00004; MetaNetX MNXR100808.
- H2O + Inorganic triphosphate → H+ + Phosphate + Diphosphate in the cytosol. Inorganic triphosphatase (EC 3.6.1.25), encoded by k141_153_138 or k141_164_6. Rhea 14157, 14158; KEGG R00138; MetaNetX MNXR103069.
- ATP + Oxaloacetate → ADP + CO2 + Phosphoenolpyruvate in the cytosol. Phosphoenolpyruvate carboxykinase (EC 4.1.1.49), encoded by k141_143_76. Rhea 18617, 18618; KEGG R00341; MetaNetX MNXR103099.